Path2Models BMID000000141400: Cyanoamino acid metabolism
Organism: Lawsonia intracellularis (strain PHE/MN1-00)
3 reactions and 4 genes.
The model assigns no subsystems; reactions are grouped by the KEGG pathway of their KEGG reaction, so a group may be only a fragment of its pathway. Arrows are two-way because the pipeline did not curate directions.

1. 5,10-Methylenetetrahydrofolate:glycine hydroxymethyltransferase (MNXR2619_i), EC 2.1.2.1
   (6R)-5,10-methylenetetrahydrofolate + H2O + glycine <-> L-serine + (6S)-5,6,7,8-tetrahydrofolate  (intracellular)
   Genes: LI0159 or MetaCyc_GH6E_166_MONOMER

2. L-aspartate:ammonia ligase (AMP-forming) (MNXR844_i), EC 6.3.1.1, 6.3.5.4
   H(+) + diphosphate(3-) + AMP + L-asparagine zwitterion <-> NH4(+) + ATP + L-aspartate(1-)  (intracellular)
   Genes: LIB007 or MetaCyc_GH6E_1345_MONOMER

3. L-Asparagine amidohydrolase (MNXR842_i), EC 3.5.1.1, 3.5.1.38, 3.5.5.4
   NH4(+) + L-aspartate(1-) <-> L-asparagine zwitterion + H2O  (intracellular)
   Genes: LIB007

Genes: LI0159, MetaCyc_GH6E_166_MONOMER, LIB007, MetaCyc_GH6E_1345_MONOMER